Protein Acetylation and Deacetylation in Bacteria in an organism or community that the file does not name
Subsystem of 2016_01_18_meoh_models (marichards/methanococcus), a genome-scale metabolic model of an organism or community that the file does not name. It holds 3 reactions and 1 gene.

1. Propinol adenylate:CoA ligase (AMP-forming) (rxn00675[c0]), EC 6.2.1.1, 6.2.1.17
   CoA + Propionyladenylate → AMP + Propionyl-CoA  (cytosol)
   Genes: mmp0148

2. Propanoate:CoA ligase (ADP-forming) (rxn00669[c0]), EC 6.2.1.13
   CoA + ATP + Propionate ⇌ Phosphate + ADP + Propionyl-CoA  (cytosol)
   Genes: mmp0148

3. Propanoate:CoA ligase (AMP-forming) (rxn00986[c0]), EC 6.2.1.1, 6.2.1.17
   PPi + Propionyladenylate → H+ + ATP + Propionate  (cytosol)
   Genes: mmp0148